De Novo Triacylglycerol Biosynthesis TG(20:0/i-17:0/21:0) (PW142430)

Organism: Mus musculus
Category: Metabolic
Propagated by homology from PW035126

Description:
A triglyceride (TG, triacylglycerol, TAG, or triacylglyceride) is an ester derived from glycerol and three fatty acids. Triglycerides are the main constituents of body fat in humans and other animals, as well as vegetable fat. They are also present in the blood to enable the bidirectional transference of adipose fat and blood glucose from the liver, and are a major component of human skin oils. (Wikipedia) De novo biosynthesis of triglycerides is also known as the phosphatidic acid pathway, and it is mainly associated with the liver and adipose tissue. All membrane-localized enzymes are coloured dark green in the image. First, dihydroxyacetone phosphate (or glycerone phosphate) from glycolysis is used by the cytosolic enzyme glycerol-3-phosphate dehydrogenase [NAD(+)] to synthesize sn-glycerol 3-phosphate. Second, the mitochondrial outer membrane enzyme glycerol-3-phosphate acyltransferase esterifies an acyl-group to the sn-1 position of sn-glycerol 3-phosphate to form 1-acyl-sn-glycerol 3-phosphate (lysophosphatidic acid or LPA). The next three steps are localized to the endoplasmic reticulum membrane. The enzyme 1-acyl-sn-glycerol-3-phosphate acyltransferase converts LPA into phosphatidic acid (1,2-diacyl-sn-glycerol 3-phosphate) by esterifying an acyl-group to the sn-2 position of the glycerol backbone. Next, magnesium-dependent phosphatidate phosphatase catalyzes the conversion of phosphatidic acid into diacylglycerol. Last, the enzyme diacylglycerol O-acyltransferase synthesizes triacylglycerol from diacylglycerol and a fatty acyl-CoA.

Proteins:
Glycerol-3-phosphate dehydrogenase [NAD(+)], cytoplasmic (Gpd1, P13707); Glycerol-3-phosphate dehydrogenase [NAD(+)], cytoplasmic (Gpd1, Q5DTS5); Glycerol-3-phosphate acyltransferase; 1-acyl-sn-glycerol-3-phosphate acyltransferase

Genes in the diagram:
Gpam, Agpat1, Lpin1, Dgat1

Metabolites:
Coenzyme A; DG(20:0/i-17:0/0:0); Dihydroxyacetone phosphate; Eicosanoyl-CoA; Glycerol 3-phosphate; Heneicosanoyl-CoA; Hydrogen Ion; Isoheptadecanoyl-CoA; LysoPA(20:0/0:0); NAD; NADH; PA(20:0/i-17:0); Phosphate; TG(20:0/i-17:0/21:0); Water

Reactions among these elements:
1. Dihydroxyacetone phosphate + NADH => Glycerol 3-phosphate + NAD; enzyme: Glycerol-3-phosphate dehydrogenase [NAD(+)], cytoplasmic (Gpd1)
2. Eicosanoyl-CoA + Glycerol 3-phosphate => Coenzyme A + LysoPA(20:0/0:0); enzyme: Glycerol-3-phosphate acyltransferase (Gpam)
3. LysoPA(20:0/0:0) + Isoheptadecanoyl-CoA => Coenzyme A + PA(20:0/i-17:0); enzyme: 1-Acyl-sn-glycerol-3-phosphate acyltransferase (Agpat2)
4. PA(20:0/i-17:0) + Water => DG(20:0/i-17:0/0:0) + Phosphate; enzyme: Phosphatidate phosphatase (Lpin1)
5. DG(20:0/i-17:0/0:0) + Heneicosanoyl-CoA => TG(20:0/i-17:0/21:0) + Coenzyme A; enzyme: Diacylglycerol O-acyltransferase